One carbon pool by folate in Gardnerella vaginalis
Subsystem of 2702.499 (emmamglass/bacterialvaginosis_interactions), a genome-scale metabolic model of Gardnerella vaginalis. It holds 14 reactions and 9 genes.
The model file names no subsystems; reactions are grouped by the subsystem or pathway that their identifiers have in BiGG, VMH, KEGG or MetaCyc, so a group may be only a fragment of its pathway.
The model names genes by KEGG entries, such as lpil:LIP_0154. These are probably homologs, not this organism's own genes.

- 5-Formyltetrahydrofolate + ATP -> ADP + Phosphate + 5-10-Methenyltetrahydrofolate in the cytosol. 5-Formyltetrahydrofolate Cyclo-Ligase (EC 6.3.3.2), encoded by lpil:LIP_0154.
- N-Formyl-GAR + 2 H+ + Tetrahydrofolate <-> 5-10-Methenyltetrahydrofolate + GAR + H2O in the cytosol. N2-Formyl-N1-(5-phospho-D-ribosyl)glycinamide formyltransferase (EC 2.1.2.2), encoded by gvg:HMPREF0421_20872.
- H+ + 10-Formyltetrahydrofolate <-> H2O + 5-10-Methenyltetrahydrofolate in the cytosol. Methenyltetrahydrofolate Cyclohydrolase (EC 3.5.4.9), encoded by gvg:HMPREF0421_20985.
- NADPH + 5-10-Methenyltetrahydrofolate <-> NADP + 5-10-Methylenetetrahydrofolate in the cytosol. Methylenetetrahydrofolate Dehydrogenase (Nadp+) (EC 1.5.1.5), encoded by gvg:HMPREF0421_20985.
- 5-10-Methylenetetrahydrofolate + NADH + H+ <-> NAD + 5-Methyltetrahydrofolate in the cytosol. 5-Methyltetrahydrofolate:Nad+ Oxidoreductase (EC 1.5.1.20), encoded by gvh:HMPREF9231_0818.
- NADPH + H+ + 5-10-Methylenetetrahydrofolate <-> NADP + 5-Methyltetrahydrofolate in the cytosol. 5,10-methylenetetrahydrofolate reductase (FADH)-(NADP) (EC 1.5.1.20), encoded by gvh:HMPREF9231_0818.
- Folate + 2 NADPH + 2 H+ <-> 2 NADP + Tetrahydrofolate in the cytosol. 5,6,7,8-Tetrahydrofolate:Nadp+ Oxidoreductase (EC 1.5.1.3), encoded by gvg:HMPREF0421_20548.
- NADP + Tetrahydrofolate <-> NADPH + H+ + Dihydrofolate in the cytosol. 5,6,7,8-tetrahydrofolate:NADP+ oxidoreductase (EC 1.5.1.3), encoded by gvg:HMPREF0421_20548.
- NAD + Dihydrofolate <-> NADH + H+ + Folate in the cytosol. Dihydrofolate:NAD+ oxidoreductase (EC 1.5.1.3), encoded by gvg:HMPREF0421_20548.
- 2 NAD + Tetrahydrofolate <-> 2 NADH + 2 H+ + Folate in the cytosol. 5,6,7,8-Tetrahydrofolate:NAD+ oxidoreductase (EC 1.5.1.3), encoded by gvg:HMPREF0421_20548.
- NADP + Dihydrofolate <-> NADPH + H+ + Folate in the cytosol. Dihydrofolate:NADP+ oxidoreductase (EC 1.5.1.3), encoded by gvg:HMPREF0421_20548.
- NADH + H+ + Dihydrofolate <-> NAD + Tetrahydrofolate in the cytosol. 5,6,7,8-Tetrahydrofolate:NAD+ oxidoreductase (EC 1.5.1.3), encoded by gvg:HMPREF0421_20548.
- L-Methionyl-tRNA + 10-Formyltetrahydrofolate <-> N-Formylmethionyl-tRNA + H+ + Tetrahydrofolate in the cytosol. 10-Formyltetrahydrofolate:L-methionyl-tRNA N-formyltransferase (EC 2.1.2.9), encoded by tmr:Tmar_0918 or gvg:HMPREF0421_20794 or exm:U719_10860.
- ATP + Formate + Tetrahydrofolate <-> ADP + Phosphate + 10-Formyltetrahydrofolate in the cytosol. Formate--Tetrahydrofolate Ligase (EC 6.3.4.3), encoded by gvg:HMPREF0421_20275.

Genes: gvg:HMPREF0421_20872, gvh:HMPREF9231_0818, gvg:HMPREF0421_20548, tmr:Tmar_0918, gvg:HMPREF0421_20794, exm:U719_10860, lpil:LIP_0154, gvg:HMPREF0421_20985, gvg:HMPREF0421_20275